Alternate Carbon Metabolism in an organism or community that the file does not name
Subsystem of CL_bin_8_pep (JianfengLiu1/Biohydrogen_GEMs_iMeta), a genome-scale metabolic model of an organism or community that the file does not name. It holds 41 reactions and 27 genes.
The model file names no subsystems; reactions are grouped by the subsystem or pathway that their identifiers have in BiGG, VMH, KEGG or MetaCyc, so a group may be only a fragment of its pathway.

- Methanol + Nicotinamide adenine dinucleotide <=> Formaldehyde + H+ + Nicotinamide adenine dinucleotide - reduced in the cytosol. Alcohol dehydrogenase (methanol) (EC 1.1.1.244), no gene assigned.
- Allantoate + 2 H2O + 2 H+ => CO2 + 2 Ammonium + (-)-Ureidoglycolate in the cytosol. Allantoate amidohydrolase (EC 3.5.3.9), encoded by CL_bin_8_GM001277 or CL_bin_8_GM001571.
- D-Altronate => 2-Dehydro-3-deoxy-D-gluconate + H2O in the cytosol. Altronate hydrolase (EC 4.2.1.7), encoded by CL_bin_8_GM000099.
- 2-Dehydro-3-deoxy-D-gluconate + ATP => 2-Dehydro-3-deoxy-D-gluconate 6-phosphate + ADP + H+ in the cytosol. 2-dehydro-3-deoxygluconokinase (EC 2.7.1.178, 2.7.1.45), encoded by CL_bin_8_GM000572.
- L-Arginine + H2O => L-Citrulline + Ammonium in the cytosol. Arginine deiminase (EC 3.5.3.6), encoded by CL_bin_8_GM000443.
- Cyclic diguanosine monophosphate + H2O => 5-Phosphoguanylyl(3->5)guanosine + H+ in the cytosol. 3,5-cyclic-nucleotide phosphodiesterase, encoded by CL_bin_8_GM000979 or CL_bin_8_GM000981 or CL_bin_8_GM001271 or CL_bin_8_GM001293.
- ATP + Deoxyribose => 2-Deoxy-D-ribose 5-phosphate + ADP + H+ in the cytosol. Deoxyribokinase (EC 2.7.1.15), no gene assigned.
- 2-Deoxy-D-ribose 5-phosphate => Acetaldehyde + Glyceraldehyde 3-phosphate in the cytosol. Deoxyribose-phosphate aldolase (EC 4.1.2.4), encoded by CL_bin_8_GM001276.
- D-Tagatose 1,6-biphosphate <=> Dihydroxyacetone phosphate + Glyceraldehyde 3-phosphate in the cytosol. Tagatose-bisphosphate aldolase (EC 4.1.2.40), no gene assigned.
- Dihydroxyacetone phosphate + H2O => Dihydroxyacetone + Phosphate in the cytosol. Alkaline phosphatase (EC 3.1.3.1, 3.1.3.2), encoded by CL_bin_8_GM000937.
- Glycerol 3-phosphate + Nicotinamide adenine dinucleotide phosphate <=> Dihydroxyacetone phosphate + H+ + Nicotinamide adenine dinucleotide phosphate - reduced in the cytosol. Glycerol-3-phosphate dehydrogenase (NADP) (EC 1.1.1.94), encoded by CL_bin_8_GM000085.
- ATP + Glycerol => ADP + Glycerol 3-phosphate + H+ in the cytosol. Glycerol kinase (EC 2.7.1.30), no gene assigned.
- L-Glutamate + Glyoxylate => 2-Oxoglutarate + Glycine in the cytosol. Glycine transaminase (EC 2.6.1.4, 2.6.1.44), encoded by CL_bin_8_GM001287.
- D-Galacturonate <=> D-Tagaturonate in the cytosol. Glucuronate isomerase (D-galacturonate) (EC 5.3.1.12), no gene assigned.
- D-Altronate + Nicotinamide adenine dinucleotide <=> H+ + Nicotinamide adenine dinucleotide - reduced + D-Tagaturonate in the cytosol. Tagaturonate reductase (EC 1.1.1.58), no gene assigned.
- H+ + Hydroxypyruvate + Nicotinamide adenine dinucleotide - reduced => (R)-Glycerate + Nicotinamide adenine dinucleotide in the cytosol. Hydroxypyruvate reductase (NADH) (EC 1.1.1.26, 1.1.1.29, 1.1.1.81), encoded by CL_bin_8_GM000395 or CL_bin_8_GM001614.
- H+ + Hydroxypyruvate + Nicotinamide adenine dinucleotide phosphate - reduced => (R)-Glycerate + Nicotinamide adenine dinucleotide phosphate in the cytosol. Hydroxypyruvate reductase (NADPH) (EC 1.1.1.79, 1.1.1.81), encoded by CL_bin_8_GM000395.
- ATP + D-Tagatose 6-phosphate => ADP + H+ + D-Tagatose 1,6-biphosphate in the cytosol. Phosphofructokinase (EC 2.7.1.11, 2.7.1.144, 2.7.1.56), encoded by CL_bin_8_GM001238.
- D-Mannose 1-phosphate <=> D-Mannose 6-phosphate in the cytosol. Phosphomannomutase (EC 5.4.2.8), encoded by CL_bin_8_GM001202 or CL_bin_8_GM001485.
- ADP + Propanoyl phosphate <=> ATP + Propionate (n-C3:0) in the cytosol. Propionate kinase (EC 2.7.2.15), encoded by CL_bin_8_GM001368.
- Alpha-D-Ribose 1-phosphate <=> Alpha-D-Ribose 5-phosphate in the cytosol. Phosphopentomutase (EC 5.4.2.2, 5.4.2.7), encoded by CL_bin_8_GM001485.
- L-tartrate => H2O + Oxaloacetate in the cytosol. L(+)-tartrate dehydratase (EC 4.2.1.32), encoded by CL_bin_8_GM000198.
- Maltose + Maltotriose => D-Glucose + Maltotetraose in the cytosol. Amylomaltase (maltotriose) (EC 2.4.1.25), encoded by CL_bin_8_GM001150.
- Maltose + Maltotetraose => D-Glucose + Maltopentaose in the cytosol. Amylomaltase (maltotetraose) (EC 2.4.1.25), encoded by CL_bin_8_GM001150.
- Maltose + Maltopentaose => D-Glucose + Maltohexaose in the cytosol. Amylomaltase (maltopentaose) (EC 2.4.1.25), encoded by CL_bin_8_GM001150.
- Maltose + Maltohexaose => D-Glucose + Maltoheptaose in the cytosol. Amylomaltase (maltohexaose) (EC 2.4.1.25), encoded by CL_bin_8_GM001150.
- Maltoheptaose + Phosphate <=> D-Glucose 1-phosphate + Maltohexaose in the cytosol. Maltodextrin phosphorylase (maltoheptaose) (EC 2.4.1.1), no gene assigned.
- Maltopentaose + Phosphate <=> D-Glucose 1-phosphate + Maltotetraose in the cytosol. Maltodextrin phosphorylase (maltopentaose) (EC 2.4.1.1), no gene assigned.
- Maltohexaose + Phosphate <=> D-Glucose 1-phosphate + Maltopentaose in the cytosol. Maltodextrin phosphorylase (maltohexaose) (EC 2.4.1.1), no gene assigned.
- D-Glucose 1-phosphate <=> D-Glucose 6-phosphate in the cytosol. Phosphoglucomutase (EC 5.4.2.2, 5.4.2.5, 5.4.2.8), encoded by CL_bin_8_GM001485.
- D-Glucose 6-phosphate + UDPglucose => H+ + Alpha,alpha'-Trehalose 6-phosphate + UDP in the cytosol. Alpha,alpha-trehalose-phosphate synthase (UDP-forming) (EC 2.4.1.15), encoded by CL_bin_8_GM001135.
- H2O + Alpha,alpha'-Trehalose 6-phosphate => Phosphate + Trehalose in the cytosol. Trehalose-phosphatase (EC 3.1.3.12), encoded by CL_bin_8_GM000576 or CL_bin_8_GM001135.
- Trehalose <=> Maltose in the cytosol. Maltose trehalose isomerase (EC 5.4.99.16), no gene assigned.
- H2O + Maltotetraose => D-Glucose + Maltotriose in the cytosol. Maltodextrin glucosidase (maltotetraose), no gene assigned.
- H2O + Maltotriose => D-Glucose + Maltose in the cytosol. Maltodextrin glucosidase (maltotriose) (EC 3.2.1.20), no gene assigned.
- H+ + (S)-Methylmalonyl-CoA => CO2 + Propanoyl-CoA in the cytosol. Methylmalonyl-CoA decarboxylase (EC 4.1.1.41, 4.1.1.9), no gene assigned.
- Propanoyl-CoA + Succinate => Propionate (n-C3:0) + Succinyl-CoA in the cytosol. Propanoyl-CoA: succinate CoA-transferase (EC 2.8.3.1), no gene assigned.
- Succinyl-CoA => (R)-Methylmalonyl-CoA in the cytosol. Methylmalonyl-CoA mutase (EC 5.4.99.2), encoded by CL_bin_8_GM001357 and CL_bin_8_GM001358.
- (R)-Methylmalonyl-CoA <=> (S)-Methylmalonyl-CoA in the cytosol. Methylmalonyl-CoA epimerase (EC 5.1.99.1), encoded by CL_bin_8_GM000407.
- ATP + Coenzyme A + Phenylacetic acid => AMP + Phenylacetyl-CoA + Diphosphate in the cytosol. Phenylacetate-CoA ligase (EC 6.2.1.30), encoded by CL_bin_8_GM000976.
- H2O + Phenylacetyl-CoA => Coenzyme A + H+ + Phenylacetic acid in the cytosol. Phenylacetyl-CoA thioesterase, no gene assigned.